# Biosynthesis of various other secondary metabolites - Cutibacterium acnes hdn-1
KEGG pathway pacn00997
Organism: Cutibacterium acnes hdn-1 (Prokaryotes > Bacteria > Actinomycetota > Cutibacterium)
Genes are placed on KEGG's reference pathway by orthology. The organism may not use every step.
Only part of this genome's gene assignments is listed here.
Class: Metabolism > Biosynthesis of other secondary metabolites

## Reactions
Dimethylallyl diphosphate + Isopentenyl diphosphate <=> Diphosphate + Geranyl diphosphate (R01658, EC 2.5.1.1). Catalysed by geranylgeranyl diphosphate synthase, type I: TIA1EST1_03705.
Geranyl diphosphate + Isopentenyl diphosphate <=> Diphosphate + trans,trans-Farnesyl diphosphate (R02003, EC 2.5.1.10). Catalysed by geranylgeranyl diphosphate synthase, type I: TIA1EST1_03705.
trans,trans-Farnesyl diphosphate + Isopentenyl diphosphate <=> Diphosphate + Geranylgeranyl diphosphate (R02061, EC 2.5.1.29). Catalysed by geranylgeranyl diphosphate synthase, type I: TIA1EST1_03705.
